Path2Models BMID000000141952: Terpenoid backbone biosynthesis
Organism: Haemophilus influenzae F3047
15 reactions and 20 genes.
The model assigns no subsystems; reactions are grouped by the KEGG pathway of their KEGG reaction, so a group may be only a fragment of its pathway. Arrows are two-way because the pipeline did not curate directions.

1. 1-Deoxy-D-xylulose-5-phosphate pyruvate-lyase (carboxylating) (MNXR1819_i), EC 2.2.1.7
   H(+) + pyruvate + D-glyceraldehyde 3-phosphate <-> CO(2) + 1-deoxy-D-xylulose 5-phosphate(2-)  (intracellular)
   Genes: HICON_17360 or MetaCyc_GJ9O_1434_MONOMER

2. 1-Deoxy-D-xylulose-5-phosphate isomeroreductase (MNXR1818_i), EC 1.1.1.267
   H(+) + NADPH + 1-deoxy-D-xylulose 5-phosphate(2-) <-> 2-C-methyl-D-erythritol 4-phosphate(2-) + NADP(+)  (intracellular)
   Genes: HICON_05970 or MetaCyc_GJ9O_320_MONOMER

3. CTP: 2-C-Methyl-D-erythritol 4-phosphate cytidylyltransferase (MNXR3483_i), EC 2.7.7.60
   H(+) + diphosphate(3-) + 4-CDP-2-C-methyl-D-erythritol(2-) <-> H(+) + 2-C-methyl-D-erythritol 4-phosphate(2-) + CTP(3-)  (intracellular)
   Genes: HICON_08170 or MetaCyc_GJ9O_570_MONOMER

4. dimethyallyl diphosphate:NADP+ oxidoreductase (MNXR57608_i), EC 1.17.1.2
   Dimethylallyl diphosphate + H2O + NADP(+) <-> H(+) + NADPH + 1-hydroxy-2-methyl-2-(E)-butenyl 4-diphosphate  (intracellular)
   Genes: HICON_03950 or MetaCyc_GJ9O_117_MONOMER

5. (E)-4-hydroxy-3-methylbut-2-en-1-yl-diphosphate:oxidized ferredoxin oxidoreductase (hydrating) (MNXR57061_i), EC 1.17.7.1
   H(+) + 2-C-methyl-D-erythritol 2,4-cyclic diphosphate(2-) + 2 reduced ferredoxin <-> 2 oxidized ferredoxin + H2O + 1-hydroxy-2-methyl-2-(E)-butenyl 4-diphosphate  (intracellular)
   Genes: HICON_11090 or MetaCyc_GJ9O_863_MONOMER

6. R08210 (MNXR55241_i), EC 1.17.1.2
   Dimethylallyl diphosphate + H2O + NAD(+) <-> H(+) + NADH(2-) + 1-hydroxy-2-methyl-2-(E)-butenyl 4-diphosphate  (intracellular)
   Genes: HICON_03950

7. isopentenyl-diphosphate:NAD(P)+ oxidoreductase (MNXR57060_i), EC 1.17.1.2
   H2O + NADP(+) + Isopentenyl diphosphate <-> H(+) + NADPH + 1-hydroxy-2-methyl-2-(E)-butenyl 4-diphosphate  (intracellular)
   Genes: HICON_03950 or MetaCyc_GJ9O_117_MONOMER

8. isopentenyl-diphosphate:NAD+ oxidoreductase (MNXR55660_i), EC 1.17.1.2
   H2O + NAD(+) + Isopentenyl diphosphate <-> H(+) + NADH(2-) + 1-hydroxy-2-methyl-2-(E)-butenyl 4-diphosphate  (intracellular)
   Genes: HICON_03950

9. ATP:4-(Cytidine 5'-diphospho)-2-C-methyl-D-erythritol 2-phosphotransferase (MNXR1102_i), EC 2.7.1.148
   H(+) + 4-CDP-2-C-methyl-D-erythritol 2-phosphate + ADP <-> 4-CDP-2-C-methyl-D-erythritol(2-) + ATP  (intracellular)
   Genes: HICON_00380 or MetaCyc_GJ9O_1645_MONOMER

10. 2-Phospho-4-(cytidine 5'-diphospho)-2-C-methyl-D-erythritol CMP-lyase (cyclizing) (MNXR3474_i), EC 4.6.1.12
   4-CDP-2-C-methyl-D-erythritol 2-phosphate <-> 2-C-methyl-D-erythritol 2,4-cyclic diphosphate(2-) + CMP  (intracellular)
   Genes: HICON_08180 or MetaCyc_GJ9O_571_MONOMER

11. Isopentenyl-diphosphate delta3-delta2-isomerase (MNXR55657_i), EC 5.3.3.2
   Dimethylallyl diphosphate <-> Isopentenyl diphosphate  (intracellular)

12. GPPSYN-RXN (MNXR55238_i), EC 2.5.1.1, 2.5.1.10, 2.5.1.29
   Dimethylallyl diphosphate + Isopentenyl diphosphate <-> Geranyl diphosphate + diphosphate(3-)  (intracellular)
   Genes: HICON_17350

13. Geranyl-diphosphate:isopentenyl-diphosphate geranyltrans-transferase (MNXR55607_i), EC 2.5.1.1, 2.5.1.10, 2.5.1.29
   Geranyl diphosphate + Isopentenyl diphosphate <-> diphosphate(3-) + Farnesyl diphosphate  (intracellular)
   Genes: HICON_17350 or MetaCyc_GJ9O_1435_MONOMER

14. (2E,6E)-farnesyl-diphosphate:isopentenyl-diphosphate cistransferase (adding 8 isopentenyl units) (MNXR55990_i), EC 2.5.1.31
   Farnesyl diphosphate + 8 Isopentenyl diphosphate <-> 8 diphosphate(3-) + Undecaprenyl diphosphate  (intracellular)
   Genes: HICON_04830 or MetaCyc_GJ9O_206_MONOMER

15. (2E,6E)-farnesyl-diphosphate:isopentenyl-diphosphate farnesyltranstransferase (adding 5 isopentenyl units) (MNXR55805_i), EC 2.5.1.90
   Farnesyl diphosphate + 5 Isopentenyl diphosphate <-> 5 diphosphate(3-) + all-trans-Octaprenyl diphosphate  (intracellular)
   Genes: HICON_05210 or MetaCyc_GJ9O_244_MONOMER